AGORA2 Escherichia coli O26 H11 str CVM10224: Pentose and glucuronate interconversions
Organism: Escherichia coli O26 H11 str CVM10224
16 reactions and 16 genes.

1. arabinose-5-phosphate isomerase (A5PISO), EC 5.3.1.13
   D-ribulose 5-phosphate(2-) ⇌ D-Arabinose 5-phosphate  (cytosol)
   Genes: BC18_RS14610 or BC18_RS00990
   MetaNetX MNXR300

2. altronate hydrolase (ALTRH), EC 4.2.1.7
   D-Altronate → 2-Dehydro-3-deoxy-D-gluconate + H2O  (cytosol)
   Genes: BC18_RS15460
   MetaNetX MNXR686

3. 2-dehydro-3-deoxygluconokinase (DDGLK), EC 2.7.1.178, 2.7.1.45
   2-Dehydro-3-deoxy-D-gluconate + ATP → 2-Dehydro-3-deoxy-D-gluconate 6-phosphate + ADP + H+  (cytosol)
   Genes: BC18_RS06230

4. L-arabinose isomerase (ARAI), EC 5.3.1.4
   L-arabinose ⇌ L-Ribulose  (cytosol)
   Genes: BC18_RS09735
   MetaNetX MNXR5440

5. glucuronate isomerase (D-glucuronate) (GUI1), EC 5.3.1.12
   D-glucuronate ⇌ D-Fructuronate  (cytosol)
   Genes: BC18_RS15465
   MetaNetX MNXR2849

6. Mannonate oxidoreductase (MANAO), EC 1.1.1.57
   D-Mannonate + NAD+ ⇌ D-Fructuronate + H+ + NADH  (cytosol)
   Genes: BC18_RS19555
   MetaNetX MNXR3421

7. glucuronate isomerase (D-galacturonate) (GUI2), EC 5.3.1.12
   D-Galacturonate ⇌ D-Tagaturonate  (cytosol)
   Genes: BC18_RS15465
   MetaNetX MNXR84894

8. tagaturonate reductase (TAGURr), EC 1.1.1.58
   D-Altronate + NAD+ ⇌ H+ + NADH + D-Tagaturonate  (cytosol)
   Genes: BC18_RS12210
   MetaNetX MNXR4977

9. 3-keto-L-gulonate 6-phosphate decarboxylase (KG6PDC), EC 4.1.1.85
   3-keto-L-gulonate-6-phosphate + H+ → CO2 + L-Xylulose 5-phosphate  (cytosol)
   Genes: BC18_RS11995
   MetaNetX MNXR3177

10. L-ribulose-5-phosphate 3-epimerase (RB5PE), EC 5.1.3.22, 5.-.-.-
   L-Ribulose 5-phosphate ⇌ L-Xylulose 5-phosphate  (cytosol)
   Genes: 1165953.3.1789_38.peg or 1165953.3.2883_37.peg
   MetaNetX MNXR5347

11. D-mannonate hydrolyase (MNNH), EC 4.2.1.8
   D-Mannonate → 2-Dehydro-3-deoxy-D-gluconate + H2O  (cytosol)
   Genes: BC18_RS19560
   MetaNetX MNXR3617

12. L-ribulose-phosphate 4-epimerase (RBP4E), EC 5.1.3.4
   L-Ribulose 5-phosphate ⇌ D-xylulose 5-phosphate(2-)  (cytosol)
   Genes: BC18_RS09740
   MetaNetX MNXR4588

13. Rhamnulokinase (RMK2), EC 2.7.1.5
   ATP + L-xylulose ⇌ ADP + H+ + L-Xylulose 1-phosphate  (cytosol)
   Genes: BC18_RS10755
   MetaNetX MNXR73818

14. xylose isomerase (XYLI1), EC 5.3.1.5
   aldehydo-D-xylose ⇌ D-xylulose  (cytosol)
   Genes: BC18_RS12785
   MetaNetX MNXR93714

15. 3-Dehydro-L-gulonate:NAD+ 2-oxidoreductase (3DGUR), EC 1.1.1.130
   3-dehydro-L-gulonate + NADP+ ⇌ (4R,5S)-4,5,6-trihydroxy-2,3-dioxohexanoate + H+ + NADPH  (cytosol)
   Genes: BC18_RS12730
   MetaNetX MNXR5409

16. 2,3 dioxo-L-gulonate reductase (DOGULNR), EC 1.1.1.-
   (4R,5S)-4,5,6-trihydroxy-2,3-dioxohexanoate + H+ + NADH → 3-dehydro-L-gulonate + NAD+  (cytosol)
   Genes: BC18_RS12730
   MetaNetX MNXR1722